A KEGG organism pathway
Organism: Betaproteobacteria bacterium GR16-43 (Prokaryotes > Bacteria > Betaproteobacteria > unclassified Betaproteobacteria) (part 3 of 7)
Genes are placed on KEGG's reference pathway by orthology. The organism may not use every step.

## Reaction sequence 30
3. Precursor Z <=> Molybdopterin. Precursor Z + 2 Thiocarboxy-[sulfur-carrier protein] <=> Molybdopterin + 2 Sulfur-carrier protein (R09395, EC 2.8.1.12). Catalysed by molybdopterin synthase catalytic subunit: BWI17_16420.
4. Molybdopterin <=> Adenylated molybdopterin. ATP + Molybdopterin <=> Diphosphate + Adenylated molybdopterin (R09726, EC 2.7.7.75). Catalysed by molybdopterin adenylyltransferase: BWI17_18955.
5. Adenylated molybdopterin <=> Molybdoenzyme molybdenum cofactor. Adenylated molybdopterin + Molybdate <=> Molybdoenzyme molybdenum cofactor + AMP + H2O (R09735, EC 2.10.1.1). Catalysed by molybdopterin molybdotransferase: BWI17_13380.

## Reaction sequence 31
1. IMP <=> N6-(1,2-Dicarboxyethyl)-AMP. GTP + IMP + L-Aspartate <=> GDP + Orthophosphate + N6-(1,2-Dicarboxyethyl)-AMP (R01135, EC 6.3.4.4). Catalysed by adenylosuccinate synthase: BWI17_12770.
2. N6-(1,2-Dicarboxyethyl)-AMP <=> AMP. N6-(1,2-Dicarboxyethyl)-AMP <=> Fumarate + AMP (R01083, EC 4.3.2.2). Catalysed by adenylosuccinate lyase: BWI17_20325.
3. AMP <=> ADP. ATP + AMP <=> 2 ADP (R00127, EC 2.7.4.3). Catalysed by adenylate kinase: BWI17_10710.
4. ADP <=> ATP. ATP + NDP <=> ADP + Nucleoside triphosphate (R00331, EC 2.7.4.6). Catalysed by nucleoside-diphosphate kinase: BWI17_12695.

## Reaction sequence 32
1. D-Ribulose 5-phosphate <=> D-Arabinose 5-phosphate. D-Arabinose 5-phosphate <=> D-Ribulose 5-phosphate (R01530, EC 5.3.1.13). Catalysed by arabinose-5-phosphate isomerase: BWI17_04955.
2. D-Arabinose 5-phosphate <=> 3-Deoxy-D-manno-octulosonate 8-phosphate. 3-Deoxy-D-manno-octulosonate 8-phosphate + Orthophosphate <=> Phosphoenolpyruvate + D-Arabinose 5-phosphate + H2O (R03254, EC 2.5.1.55). Catalysed by 2-dehydro-3-deoxyphosphooctonate aldolase (KDO 8-P synthase): BWI17_10255.
3. 3-Deoxy-D-manno-octulosonate 8-phosphate <=> 3-Deoxy-D-manno-octulosonate. 3-Deoxy-D-manno-octulosonate 8-phosphate + H2O <=> 3-Deoxy-D-manno-octulosonate + Orthophosphate (R03350, EC 3.1.3.45). Catalysed by 3-deoxy-D-manno-octulosonate 8-phosphate phosphatase (KDO 8-P phosphatase): BWI17_04950.
4. 3-Deoxy-D-manno-octulosonate <=> CMP-3-deoxy-D-manno-octulosonate. CTP + 3-Deoxy-D-manno-octulosonate <=> Diphosphate + CMP-3-deoxy-D-manno-octulosonate (R03351, EC 2.7.7.38). Catalysed by 3-deoxy-manno-octulosonate cytidylyltransferase (CMP-KDO synthetase): BWI17_10705.

## Reaction sequence 33
1. Tetrahydrofolate <=> 5,10-Methylenetetrahydrofolate. 5,10-Methylenetetrahydrofolate + Glycine + H2O <=> Tetrahydrofolate + L-Serine (R00945, EC 2.1.2.1). Catalysed by glycine hydroxymethyltransferase: glyA (BWI17_13845), glyA (BWI17_18905).
2. 5,10-Methylenetetrahydrofolate <=> 5,10-Methenyltetrahydrofolate. 5,10-Methylenetetrahydrofolate + NADP+ <=> 5,10-Methenyltetrahydrofolate + NADPH (R01220, EC 1.5.1.5). Catalysed by methylenetetrahydrofolate dehydrogenase (NADP+) / methenyltetrahydrofolate cyclohydrolase: BWI17_17460.
3. 5,10-Methenyltetrahydrofolate <=> 10-Formyltetrahydrofolate. 5,10-Methenyltetrahydrofolate + H2O <=> 10-Formyltetrahydrofolate + H+ (R01655, EC 3.5.4.9). Catalysed by methylenetetrahydrofolate dehydrogenase (NADP+) / methenyltetrahydrofolate cyclohydrolase: BWI17_17460.
4. 10-Formyltetrahydrofolate <=> Tetrahydrofolate. Tetrahydrofolate + Formate + ATP <=> ADP + Orthophosphate + 10-Formyltetrahydrofolate (R00943, EC 6.3.4.3). Catalysed by formate--tetrahydrofolate ligase: BWI17_00830.

## Reaction sequence 34
1. Sulfate <=> Adenylyl sulfate. ATP + Sulfate <=> Diphosphate + Adenylyl sulfate (R00529, EC 2.7.7.4). Catalysed by bifunctional enzyme CysN/CysC: BWI17_14745; sulfate adenylyltransferase subunit 1: BWI17_13300; sulfate adenylyltransferase subunit 2: BWI17_13305, BWI17_14750.
2. Adenylyl sulfate <=> 3'-Phosphoadenylyl sulfate. ATP + Adenylyl sulfate <=> ADP + 3'-Phosphoadenylyl sulfate (R00509, EC 2.7.1.25). Catalysed by bifunctional enzyme CysN/CysC: BWI17_14745.
3. 3'-Phosphoadenylyl sulfate <=> Sulfite. Thioredoxin + 3'-Phosphoadenylyl sulfate <=> Thioredoxin disulfide + Sulfite + Adenosine 3',5'-bisphosphate (R02021, EC 1.8.4.8). Catalysed by phosphoadenosine phosphosulfate reductase: BWI17_13310.
4. Sulfite <=> Hydrogen sulfide. Hydrogen sulfide + 3 NADP+ + 3 H2O <=> Sulfite + 3 NADPH + 3 H+ (R00858, EC 1.8.1.2). Catalysed by sulfite reductase (NADPH) flavoprotein alpha-component: BWI17_00030; sulfite reductase (NADPH) hemoprotein beta-component: BWI17_13320.

## Reaction sequence 35
1. Glycine + Lipoylprotein <=> [Protein]-S8-aminomethyldihydrolipoyllysine + CO2 (R03425, EC 1.4.4.2). Catalysed by glycine cleavage system P protein (glycine dehydrogenase): BWI17_14830.
2. [Protein]-S8-aminomethyldihydrolipoyllysine + Tetrahydrofolate <=> Dihydrolipoylprotein + 5,10-Methylenetetrahydrofolate + Ammonia (R04125, EC 2.1.2.10). Catalysed by glycine cleavage system T protein (aminomethyltransferase): BWI17_14820.
3. Dihydrolipoylprotein <=> Lipoylprotein. Dihydrolipoylprotein + NAD+ <=> Lipoylprotein + NADH + H+ (R03815, EC 1.8.1.4). Catalysed by dihydrolipoyl dehydrogenase: BWI17_17500, BWI17_18835, BWI17_19775.
4. From the substrate of step 2: Glycine + Tetrahydrofolate <=> Ammonia + 5,10-Methylenetetrahydrofolate. Glycine + Tetrahydrofolate + NAD+ <=> 5,10-Methylenetetrahydrofolate + Ammonia + CO2 + NADH + H+ (R01221, EC 1.4.1.27). Catalysed by glycine cleavage system P protein (glycine dehydrogenase): BWI17_14830; dihydrolipoyl dehydrogenase: BWI17_17500, BWI17_18835, BWI17_19775; glycine cleavage system T protein (aminomethyltransferase): BWI17_14820; glycine cleavage system H protein: BWI17_14825.

## Reaction sequence 36
1. Nitrate <=> Nitrite. Nitrite + Acceptor + H2O <=> Nitrate + Reduced acceptor (R00798, EC 1.7.99.-). Catalysed by assimilatory nitrate reductase catalytic subunit: BWI17_00010; nitrate reductase (cytochrome): BWI17_21625; nitrate reductase (cytochrome), electron transfer subunit: BWI17_21630.
2. Nitrite <=> Ammonia. Ammonia + 2 H2O + 6 Oxidized ferredoxin <=> Nitrite + 6 Reduced ferredoxin + 6 H+ (R00790, EC 1.7.7.1). Catalysed by ferredoxin-nitrite reductase: nirA (BWI17_00025). Alternatively: Ammonia + 3 NAD+ + 2 H2O <=> Nitrite + 3 NADH + 3 H+ (R00787, EC 1.7.1.4). Catalysed by nitrite reductase [NAD(P)H] large subunit: BWI17_00020. Alternatively: Ammonia + 3 NADP+ + 2 H2O <=> Nitrite + 3 NADPH + 3 H+ (R00789, EC 1.7.1.4). Catalysed by nitrite reductase [NAD(P)H] large subunit: BWI17_00020.

## Reaction sequence 37
1. 3-Methyl-2-oxobutanoic acid + Acetyl-CoA <=> alpha-Isopropylmalate. alpha-Isopropylmalate + CoA <=> Acetyl-CoA + 3-Methyl-2-oxobutanoic acid + H2O (R01213, EC 2.3.3.13). Catalysed by 2-isopropylmalate synthase: BWI17_20345.
2. alpha-Isopropylmalate => (2R,3S)-3-Isopropylmalate. alpha-Isopropylmalate <=> 2-Isopropylmaleate + H2O (R03968, EC 4.2.1.33). Catalysed by 3-isopropylmalate/(R)-2-methylmalate dehydratase large subunit: BWI17_16555, BWI17_19175; 3-isopropylmalate/(R)-2-methylmalate dehydratase small subunit: BWI17_16550, BWI17_19125. Then: (2R,3S)-3-Isopropylmalate <=> 2-Isopropylmaleate + H2O (R04001, EC 4.2.1.33). Catalysed by 3-isopropylmalate/(R)-2-methylmalate dehydratase large subunit: BWI17_16555, BWI17_19175; 3-isopropylmalate/(R)-2-methylmalate dehydratase small subunit: BWI17_16550, BWI17_19125.
3. (2R,3S)-3-Isopropylmalate <=> 4-Methyl-2-oxopentanoate. (2R,3S)-3-Isopropylmalate + NAD+ <=> (2S)-2-Isopropyl-3-oxosuccinate + NADH + H+ (R04426, EC 1.1.1.85). Catalysed by 3-isopropylmalate dehydrogenase: BWI17_19120. Then: 4-Methyl-2-oxopentanoate + CO2 <=> (2S)-2-Isopropyl-3-oxosuccinate (R01652). Non-enzymatic.

## Reaction sequence 38 (genes listed for only part of it)
1. Acetyl-CoA <=> Malonyl-CoA. ATP + Acetyl-CoA + HCO3- <=> ADP + Orthophosphate + Malonyl-CoA (R00742, EC 6.4.1.2). Catalysed by acetyl-CoA carboxylase, biotin carboxylase subunit: BWI17_05780; acetyl-CoA carboxylase carboxyl transferase subunit alpha: BWI17_12685; acetyl-CoA carboxylase carboxyl transferase subunit beta: BWI17_19085; acetyl-CoA carboxylase biotin carboxyl carrier protein: BWI17_05785.
2. Malonyl-CoA <=> Malonyl-[acyl-carrier protein]. Malonyl-CoA + Acyl-carrier protein <=> CoA + Malonyl-[acyl-carrier protein] (R01626, EC 2.3.1.39). Catalysed by [acyl-carrier-protein] S-malonyltransferase: BWI17_15880.
3. From the substrate of step 1: Acetyl-CoA <=> Acetyl-[acyl-carrier protein]. Reaction R01624. No gene is listed for this step.
4. Acetyl-[acyl-carrier protein] + Malonyl-[acyl-carrier protein] <=> Acetoacetyl-[acp]. Reaction R04355 (BWI17_12610, BWI17_14050, BWI17_15895), as in step 1 of reaction sequence 1.
* Alternative to steps 3-4: Acetyl-CoA + Malonyl-[acyl-carrier protein] <=> Acetoacetyl-[acp]. Acetyl-CoA + Malonyl-[acyl-carrier protein] <=> Acetoacetyl-[acp] + CoA + CO2 (R10707, EC 2.3.1.180). Catalysed by 3-oxoacyl-[acyl-carrier-protein] synthase III: BWI17_15875.

## Reaction sequence 39
1. D-Glucose 1-phosphate <=> dTDP-glucose. dTTP + D-Glucose 1-phosphate <=> Diphosphate + dTDP-glucose (R02328, EC 2.7.7.24). Catalysed by glucose-1-phosphate thymidylyltransferase: BWI17_04985.
2. dTDP-glucose <=> dTDP-4-oxo-6-deoxy-D-glucose. dTDP-glucose <=> dTDP-4-oxo-6-deoxy-D-glucose + H2O (R06513, EC 4.2.1.46). Catalysed by dTDP-glucose 4,6-dehydratase: BWI17_04990.
3. dTDP-4-oxo-6-deoxy-D-glucose <=> dTDP-4-dehydro-beta-L-rhamnose (R06514, EC 5.1.3.13). Catalysed by dTDP-4-dehydrorhamnose 3,5-epimerase: BWI17_04980.
4. dTDP-4-dehydro-beta-L-rhamnose <=> dTDP-L-rhamnose. dTDP-L-rhamnose + NADP+ <=> dTDP-4-dehydro-beta-L-rhamnose + NADPH + H+ (R02777, EC 1.1.1.133). Catalysed by dTDP-4-dehydrorhamnose reductase: BWI17_04975.

## Reaction sequence 40
1. Octanoyl-[acp] <=> [Lipoyl-carrier protein E2]-N6-octanoyl-L-lysine. Octanoyl-[acp] + Lipoyl-carrier protein E2 <=> [Lipoyl-carrier protein E2]-N6-octanoyl-L-lysine + Acyl-carrier protein (R12427, EC 2.3.1.181). Catalysed by lipoyl(octanoyl) transferase: BWI17_06105.
2. [Lipoyl-carrier protein E2]-N6-octanoyl-L-lysine <=> Enzyme N6-(dihydrolipoyl)lysine. [Lipoyl-carrier protein E2]-N6-octanoyl-L-lysine + [Fe-S] cluster scaffold protein carrying a [4Fe-4S]2+ cluster + 2 S-Adenosyl-L-methionine + 2 Reduced [2Fe-2S] ferredoxin + 8 H+ <=> Enzyme N6-(dihydrolipoyl)lysine + [Fe-S] cluster scaffold protein + 2 Hydrogen sulfide + 4 Fe2+ + 2 L-Methionine + 2 5'-Deoxyadenosine + 2 Oxidized [2Fe-2S] ferredoxin (R12423, EC 2.8.1.8). Catalysed by lipoyl synthase: BWI17_06100.
3. From the substrate of step 1: Octanoyl-[acp] <=> [Glycine cleavage system H]-N6-octanoyl-L-lysine. Octanoyl-[acp] + Glycine cleavage system H <=> [Glycine cleavage system H]-N6-octanoyl-L-lysine + Acyl-carrier protein (R12428, EC 2.3.1.181). Catalysed by lipoyl(octanoyl) transferase: BWI17_06105.
4. [Glycine cleavage system H]-N6-octanoyl-L-lysine <=> Dihydrolipoylprotein. [Glycine cleavage system H]-N6-octanoyl-L-lysine + [Fe-S] cluster scaffold protein carrying a [4Fe-4S]2+ cluster + 2 S-Adenosyl-L-methionine + 2 Reduced [2Fe-2S] ferredoxin + 8 H+ <=> Dihydrolipoylprotein + [Fe-S] cluster scaffold protein + 2 Hydrogen sulfide + 4 Fe2+ + 2 L-Methionine + 2 5'-Deoxyadenosine + 2 Oxidized [2Fe-2S] ferredoxin (R12424, EC 2.8.1.8). Catalysed by lipoyl synthase: BWI17_06100.

## Reaction sequence 41
1. GMP <=> Guanosine. GMP + H2O <=> Guanosine + Orthophosphate (R01227, EC 3.1.3.5). Catalysed by 5'-nucleotidase: BWI17_15550; 5'/3'-nucleotidase: BWI17_14855.
2. Guanosine <=> Guanine. Guanosine + Orthophosphate <=> Guanine + alpha-D-Ribose 1-phosphate (R02147, EC 2.4.2.1). Catalysed by purine-nucleoside phosphorylase: BWI17_15575; purine-nucleoside/S-methyl-5'-thioadenosine phosphorylase / adenosine deaminase: BWI17_14105.
3. Guanine <=> Xanthine. Guanine + H2O <=> Xanthine + Ammonia (R01676, EC 3.5.4.3). Catalysed by guanine deaminase: BWI17_15615.
4. Xanthine <=> Urate. Reaction R02103 (BWI17_15635, BWI17_15630), as in step 7 of reaction sequence 21.

## Reaction sequence 42
1. 1,6-Anhydro-N-acetyl-beta-muramate <=> N-Acetylmuramic acid 6-phosphate. ATP + 1,6-Anhydro-N-acetyl-beta-muramate + H2O <=> ADP + N-Acetylmuramic acid 6-phosphate (R12755, EC 2.7.1.170). Catalysed by anhydro-N-acetylmuramic acid kinase: BWI17_03010.
2. N-Acetylmuramic acid 6-phosphate <=> N-Acetylmuramate. N-Acetylmuramic acid 6-phosphate + H2O <=> N-Acetylmuramate + Orthophosphate (R11785, EC 3.1.3.105). Catalysed by N-acetyl-D-muramate 6-phosphate phosphatase: BWI17_13615.
3. N-Acetylmuramate <=> N-Acetylmuramic acid alpha-1-phosphate. N-Acetylmuramate + ATP <=> N-Acetylmuramic acid alpha-1-phosphate + ADP (R11024, EC 2.7.1.221). Catalysed by N-acetylmuramate 1-kinase: BWI17_03135.
4. N-Acetylmuramic acid alpha-1-phosphate <=> UDP-N-acetylmuramate. N-Acetylmuramic acid alpha-1-phosphate + UTP <=> UDP-N-acetylmuramate + Diphosphate (R11025, EC 2.7.7.99). Catalysed by N-acetyl-alpha-D-muramate 1-phosphate uridylyltransferase: BWI17_03130.

## Reaction sequence 43
1. 3-Phospho-D-glycerate <=> 3-Phosphonooxypyruvate. 3-Phospho-D-glycerate + NAD+ <=> 3-Phosphonooxypyruvate + NADH + H+ (R01513, EC 1.1.1.95). Catalysed by D-3-phosphoglycerate dehydrogenase / 2-oxoglutarate reductase: BWI17_02480, BWI17_13645, BWI17_21190.
2. 3-Phosphonooxypyruvate <=> O-Phospho-L-serine. O-Phospho-L-serine + 2-Oxoglutarate <=> 3-Phosphonooxypyruvate + L-Glutamate (R04173, EC 2.6.1.52). Catalysed by phosphoserine aminotransferase: BWI17_13640.
3. O-Phospho-L-serine <=> L-Serine. O-Phospho-L-serine + H2O <=> L-Serine + Orthophosphate (R00582, EC 3.1.3.3). Catalysed by phosphoserine phosphatase: BWI17_20495.

## Reaction sequence 44
1. L-Glutamate <=> L-Glutamyl 5-phosphate. ATP + L-Glutamate <=> ADP + L-Glutamyl 5-phosphate (R00239, EC 2.7.2.11). Catalysed by glutamate 5-kinase: BWI17_10845.
2. L-Glutamyl 5-phosphate <=> L-Glutamate 5-semialdehyde. L-Glutamate 5-semialdehyde + Orthophosphate + NADP+ <=> L-Glutamyl 5-phosphate + NADPH + H+ (R03313, EC 1.2.1.41). Catalysed by glutamate-5-semialdehyde dehydrogenase: BWI17_04510.
3. L-Glutamate 5-semialdehyde <=> (S)-1-Pyrroline-5-carboxylate. L-Glutamate 5-semialdehyde <=> (S)-1-Pyrroline-5-carboxylate + H2O (R03314). Non-enzymatic.
4. (S)-1-Pyrroline-5-carboxylate <=> L-Proline. L-Proline + NADP+ <=> (S)-1-Pyrroline-5-carboxylate + NADPH + H+ (R01251, EC 1.5.1.2). Catalysed by pyrroline-5-carboxylate reductase: BWI17_04675.

## Reaction sequence 45
1. Phosphatidate <=> CDP-diacylglycerol. CTP + Phosphatidate <=> Diphosphate + CDP-diacylglycerol (R01799, EC 2.7.7.41). Catalysed by phosphatidate cytidylyltransferase: BWI17_22070.
2. CDP-diacylglycerol <=> Phosphatidylserine. CDP-diacylglycerol + L-Serine <=> CMP + Phosphatidylserine (R01800, EC 2.7.8.8). Catalysed by CDP-diacylglycerol---serine O-phosphatidyltransferase: BWI17_15005.
3. Phosphatidylserine <=> Phosphatidylethanolamine. Phosphatidylserine <=> Phosphatidylethanolamine + CO2 (R02055, EC 4.1.1.65). Catalysed by phosphatidylserine decarboxylase: BWI17_20360.

## Reaction sequence 46
1. D-Fructose 6-phosphate <=> D-Mannose 6-phosphate. D-Mannose 6-phosphate <=> D-Fructose 6-phosphate (R00772, EC 5.3.1.8). Catalysed by mannose-1-phosphate guanylyltransferase / mannose-6-phosphate isomerase: BWI17_12800.
2. D-Mannose 6-phosphate <=> D-Mannose 1-phosphate (R01818, EC 5.4.2.8). Catalysed by phosphomannomutase / phosphoglucomutase: BWI17_12395.
3. D-Mannose 1-phosphate <=> GDP-mannose. GTP + D-Mannose 1-phosphate <=> Diphosphate + GDP-mannose (R00885, EC 2.7.7.13). Catalysed by mannose-1-phosphate guanylyltransferase / mannose-6-phosphate isomerase: BWI17_12800.

## Reaction sequence 47
1. L-Serine <=> O-Acetyl-L-serine. L-Serine + Acetyl-CoA <=> O-Acetyl-L-serine + CoA (R00586, EC 2.3.1.30). Catalysed by serine O-acetyltransferase: BWI17_20595.
2. O-Acetyl-L-serine + Hydrogen sulfide <=> L-Cysteine. O-Acetyl-L-serine + Hydrogen sulfide <=> L-Cysteine + Acetate (R00897, EC 2.5.1.47). Catalysed by cysteine synthase: BWI17_07030.

## Reaction sequence 48
1. L-Glutamate <=> gamma-L-Glutamyl-L-cysteine. ATP + L-Glutamate + L-Cysteine <=> ADP + Orthophosphate + gamma-L-Glutamyl-L-cysteine (R00894, EC 6.3.2.2). Catalysed by glutamate---cysteine ligase: BWI17_05870; glutamate---cysteine ligase / carboxylate-amine ligase: BWI17_01680.
2. gamma-L-Glutamyl-L-cysteine <=> Glutathione. ATP + gamma-L-Glutamyl-L-cysteine + Glycine <=> ADP + Orthophosphate + Glutathione (R00497, EC 6.3.2.3). Catalysed by glutathione synthase: BWI17_05865.

## Reaction sequence 49
1. L-Proline <=> (S)-1-Pyrroline-5-carboxylate. L-Proline + Quinone <=> (S)-1-Pyrroline-5-carboxylate + Hydroquinone (R01253, EC 1.5.5.2). Catalysed by RHH-type transcriptional regulator, proline utilization regulon repressor / proline dehydrogenase / delta 1-pyrroline-5-carboxylate dehydrogenase: BWI17_09870.
2. (S)-1-Pyrroline-5-carboxylate <=> L-Glutamate 5-semialdehyde. L-Glutamate 5-semialdehyde <=> (S)-1-Pyrroline-5-carboxylate + H2O (R03314). Non-enzymatic.
3. L-Glutamate 5-semialdehyde <=> L-Glutamate. L-Glutamate 5-semialdehyde + NADP+ + H2O <=> L-Glutamate + NADPH + H+ (R13148, EC 1.2.1.88). Catalysed by RHH-type transcriptional regulator, proline utilization regulon repressor / proline dehydrogenase / delta 1-pyrroline-5-carboxylate dehydrogenase: BWI17_09870.

## Reaction sequence 50
1. UDP-glucose <=> UDP-glucuronate. UDP-glucose + H2O + 2 NAD+ <=> UDP-glucuronate + 2 NADH + 2 H+ (R00286, EC 1.1.1.22). Catalysed by UDPglucose 6-dehydrogenase: BWI17_13700.
2. UDP-glucuronate <=> UDP-D-galacturonate (R01385, EC 5.1.3.6). Catalysed by UDP-glucuronate 4-epimerase: BWI17_12805.

## Reaction sequence 51 (genes listed for only part of it)
1. Acetyl-CoA <=> Pyruvate. 2 Reduced ferredoxin + Acetyl-CoA + CO2 + 2 H+ <=> 2 Oxidized ferredoxin + Pyruvate + CoA (R01196, EC 1.2.7.11). Catalysed by 2-oxoglutarate/2-oxoacid ferredoxin oxidoreductase subunit alpha: BWI17_16635; 2-oxoglutarate/2-oxoacid ferredoxin oxidoreductase subunit beta: BWI17_16630.
2. Pyruvate <=> Phosphoenolpyruvate. ATP + Pyruvate + H2O <=> AMP + Phosphoenolpyruvate + Orthophosphate (R00199, EC 2.7.9.2). Catalysed by pyruvate, water dikinase: BWI17_21985.
3. Phosphoenolpyruvate <=> Oxaloacetate. Orthophosphate + Oxaloacetate <=> H2O + Phosphoenolpyruvate + CO2 (R00345, EC 4.1.1.31). Catalysed by phosphoenolpyruvate carboxylase: BWI17_05610.
4. Oxaloacetate <=> (S)-Malate. Reaction R00342 (BWI17_17685), as in step 10 of reaction sequence 3.
5. (S)-Malate <=> Fumarate. Reaction R01082 (BWI17_20485, BWI17_16190), as in step 9 of reaction sequence 3.
6. Fumarate <=> Succinate. Reaction R02164 (BWI17_17540, sdhB, BWI17_17550, BWI17_17545), as in step 8 of reaction sequence 3.
7. Succinate <=> Succinyl-CoA. Reaction R00405 (BWI17_09345, BWI17_09340), as in step 7 of reaction sequence 3.
8. Succinyl-CoA <=> 2-Oxoglutarate. Reaction R01197 (BWI17_16635, BWI17_16630), as in the alternative to steps 4-5 of reaction sequence 3.
9. 2-Oxoglutarate <=> Isocitrate. Reaction R00267 (BWI17_20300), as in step 3 of reaction sequence 3.
10. Isocitrate <=> cis-Aconitate. Reaction R01900 (BWI17_17600, BWI17_17620), as in step 2 of reaction sequence 3.
11. cis-Aconitate <=> Citrate. Reaction R01325 (BWI17_17600, BWI17_17620), as in step 2 of reaction sequence 3.
12. Citrate <=> (3S)-Citryl-CoA. Reaction R01322. No gene is listed for this step.
13. (3S)-Citryl-CoA <=> Oxaloacetate + Acetyl-CoA. Reaction R00354. No gene is listed for this step.

## Reaction sequence 52 (genes listed for only part of it)
1. beta-D-Glucose 6-phosphate <=> D-Glucono-1,5-lactone 6-phosphate. beta-D-Glucose 6-phosphate + NADP+ <=> D-Glucono-1,5-lactone 6-phosphate + NADPH + H+ (R02736, EC 1.1.1.363, 1.1.1.49). Catalysed by glucose-6-phosphate 1-dehydrogenase: BWI17_15445. Alternatively: beta-D-Glucose 6-phosphate + NAD+ <=> D-Glucono-1,5-lactone 6-phosphate + NADH + H+ (R10907, EC 1.1.1.363). Catalysed by glucose-6-phosphate 1-dehydrogenase: BWI17_15445.
2. D-Glucono-1,5-lactone 6-phosphate <=> 6-Phospho-D-gluconate. Reaction R02035. No gene is listed for this step.
3. 6-Phospho-D-gluconate <=> D-Ribulose 5-phosphate. 6-Phospho-D-gluconate + NADP+ <=> D-Ribulose 5-phosphate + CO2 + NADPH + H+ (R01528, EC 1.1.1.44). Catalysed by 6-phosphogluconate dehydrogenase: BWI17_19505. Alternatively: 6-Phospho-D-gluconate + NAD+ <=> D-Ribulose 5-phosphate + CO2 + NADH + H+ (R10221, EC 1.1.1.343). Catalysed by 6-phosphogluconate dehydrogenase: BWI17_19505.
4. D-Ribulose 5-phosphate <=> D-Xylulose 5-phosphate (R01529, EC 5.1.3.1). Catalysed by ribulose-phosphate 3-epimerase: BWI17_03090.
5. From the product of step 3: D-Ribulose 5-phosphate <=> D-Ribose 5-phosphate. D-Ribose 5-phosphate <=> D-Ribulose 5-phosphate (R01056, EC 5.3.1.6). Catalysed by ribose 5-phosphate isomerase A: BWI17_08375.
6. D-Ribose 5-phosphate + D-Xylulose 5-phosphate <=> Sedoheptulose 7-phosphate + D-Glyceraldehyde 3-phosphate. Sedoheptulose 7-phosphate + D-Glyceraldehyde 3-phosphate <=> D-Ribose 5-phosphate + D-Xylulose 5-phosphate (R01641, EC 2.2.1.1). Catalysed by transketolase: BWI17_08330.
7. Sedoheptulose 7-phosphate + D-Glyceraldehyde 3-phosphate <=> D-Erythrose 4-phosphate + D-Fructose 6-phosphate. Reaction R08575. No gene is listed for this step.
8. D-Erythrose 4-phosphate + D-Xylulose 5-phosphate <=> D-Fructose 6-phosphate + D-Glyceraldehyde 3-phosphate. D-Fructose 6-phosphate + D-Glyceraldehyde 3-phosphate <=> D-Erythrose 4-phosphate + D-Xylulose 5-phosphate (R01067, EC 2.2.1.1). Catalysed by transketolase: BWI17_08330.
9. D-Fructose 6-phosphate <=> alpha-D-Glucose 6-phosphate. alpha-D-Glucose 6-phosphate <=> D-Fructose 6-phosphate (R13199, EC 5.3.1.9). Catalysed by glucose-6-phosphate isomerase: BWI17_10085.
10. alpha-D-Glucose 6-phosphate <=> beta-D-Glucose 6-phosphate (R02739, EC 5.3.1.9). Catalysed by glucose-6-phosphate isomerase: BWI17_10085.

## Reaction sequence 53 (genes listed for only part of it)
1. UDP-N-acetyl-alpha-D-glucosamine <=> UDP-3-O-(3-hydroxytetradecanoyl)-N-acetylglucosamine. (3R)-3-Hydroxytetradecanoyl-[acyl-carrier protein] + UDP-N-acetyl-alpha-D-glucosamine <=> Acyl-carrier protein + UDP-3-O-(3-hydroxytetradecanoyl)-N-acetylglucosamine (R04567, EC 2.3.1.129). Catalysed by UDP-N-acetylglucosamine acyltransferase: BWI17_22035.
2. UDP-3-O-(3-hydroxytetradecanoyl)-N-acetylglucosamine <=> UDP-3-O-(3-hydroxytetradecanoyl)-D-glucosamine. UDP-3-O-(3-hydroxytetradecanoyl)-N-acetylglucosamine + H2O <=> UDP-3-O-(3-hydroxytetradecanoyl)-D-glucosamine + Acetate (R04587, EC 3.5.1.108). Catalysed by UDP-3-O-[3-hydroxymyristoyl] N-acetylglucosamine deacetylase: BWI17_01370.
3. UDP-3-O-(3-hydroxytetradecanoyl)-D-glucosamine <=> UDP-2,3-bis(3-hydroxytetradecanoyl)glucosamine. UDP-3-O-(3-hydroxytetradecanoyl)-D-glucosamine + (3R)-3-Hydroxytetradecanoyl-[acyl-carrier protein] <=> UDP-2,3-bis(3-hydroxytetradecanoyl)glucosamine + Acyl-carrier protein (R04550, EC 2.3.1.191). Catalysed by UDP-3-O-[3-hydroxymyristoyl] glucosamine N-acyltransferase: BWI17_22045.
4. UDP-2,3-bis(3-hydroxytetradecanoyl)glucosamine <=> Lipid X. UDP-2,3-bis(3-hydroxytetradecanoyl)glucosamine + H2O <=> UMP + Lipid X (R04549, EC 3.6.1.54). Catalysed by UDP-2,3-diacylglucosamine hydrolase: BWI17_19045.
5. UDP-2,3-bis(3-hydroxytetradecanoyl)glucosamine + Lipid X <=> Lipid A disaccharide. UDP-2,3-bis(3-hydroxytetradecanoyl)glucosamine + Lipid X <=> UDP + Lipid A disaccharide (R04606, EC 2.4.1.182). Catalysed by lipid-A-disaccharide synthase: BWI17_22030.
6. Lipid A disaccharide <=> 2,3,2'3'-Tetrakis(3-hydroxytetradecanoyl)-D-glucosaminyl-1,6-beta-D-glucosamine 1,4'-bisphosphate. ATP + Lipid A disaccharide <=> ADP + 2,3,2'3'-Tetrakis(3-hydroxytetradecanoyl)-D-glucosaminyl-1,6-beta-D-glucosamine 1,4'-bisphosphate (R04657, EC 2.7.1.130). Catalysed by tetraacyldisaccharide 4'-kinase: BWI17_10695.
7. 2,3,2'3'-Tetrakis(3-hydroxytetradecanoyl)-D-glucosaminyl-1,6-beta-D-glucosamine 1,4'-bisphosphate <=> 3-Deoxy-D-manno-octulosonyl-lipid IV(A). 2,3,2'3'-Tetrakis(3-hydroxytetradecanoyl)-D-glucosaminyl-1,6-beta-D-glucosamine 1,4'-bisphosphate + CMP-3-deoxy-D-manno-octulosonate <=> 3-Deoxy-D-manno-octulosonyl-lipid IV(A) + CMP (R04658, EC 2.4.99.12). Catalysed by 3-deoxy-D-manno-octulosonic-acid transferase: BWI17_05005.
8. 3-Deoxy-D-manno-octulosonyl-lipid IV(A) <=> KDO2-lipid IVA. 3-Deoxy-D-manno-octulosonyl-lipid IV(A) + CMP-3-deoxy-D-manno-octulosonate <=> KDO2-lipid IVA + CMP (R05074, EC 2.4.99.13). Catalysed by 3-deoxy-D-manno-octulosonic-acid transferase: BWI17_05005.
9. KDO2-lipid IVA <=> Lauroyl-KDO2-lipid IV(A). Dodecanoyl-[acyl-carrier protein] + KDO2-lipid IVA <=> Lauroyl-KDO2-lipid IV(A) + Acyl-carrier protein (R05146, EC 2.3.1.241). Catalysed by Kdo2-lipid IVA lauroyltransferase/acyltransferase: BWI17_09120, BWI17_09130.
10. Lauroyl-KDO2-lipid IV(A) <=> KDO2-lipid A. Reaction R05075. No gene is listed for this step.

## Reaction sequence 54 (genes listed for only part of it)
1. alpha-D-Glucose <=> alpha-D-Glucose 6-phosphate. Reaction R01786 or R02189 or R09085. No gene is listed for this step.
2. alpha-D-Glucose 6-phosphate <=> D-Fructose 6-phosphate. Reaction R13199 (BWI17_10085), as in step 9 of reaction sequence 52.
3. D-Fructose 6-phosphate <=> D-Fructose 1,6-bisphosphate. ATP + D-Fructose 6-phosphate <=> ADP + D-Fructose 1,6-bisphosphate (R00756, EC 2.7.1.11). Catalysed by ATP-dependent phosphofructokinase / diphosphate-dependent phosphofructokinase: BWI17_10715.
4. D-Fructose 1,6-bisphosphate <=> Glycerone phosphate + D-Glyceraldehyde 3-phosphate (R01068, EC 4.1.2.13). Catalysed by fructose-bisphosphate aldolase, class II: BWI17_08275.
5. Glycerone phosphate <=> D-Glyceraldehyde 3-phosphate. Reaction R01015 (BWI17_09970), as in step 1 of reaction sequence 18.
6. D-Glyceraldehyde 3-phosphate <=> 3-Phospho-D-glyceroyl phosphate. Reaction R01061 (BWI17_08320), as in step 2 of reaction sequence 18.
7. 3-Phospho-D-glyceroyl phosphate <=> 3-Phospho-D-glycerate. Reaction R01512 (BWI17_08310), as in step 3 of reaction sequence 18.
8. 3-Phospho-D-glycerate <=> 2-Phospho-D-glycerate. Reaction R01518 (gpmA, BWI17_13875), as in step 4 of reaction sequence 18.
9. 2-Phospho-D-glycerate <=> Phosphoenolpyruvate. Reaction R00658 (BWI17_10410), as in step 5 of reaction sequence 18.
10. Phosphoenolpyruvate <=> Pyruvate. Reaction R00200 (BWI17_08300), as in step 6 of reaction sequence 18.

## Reaction sequence 55 (genes listed for only part of it)
1. L-Aspartate <=> 4-Phospho-L-aspartate. Reaction R00480 (BWI17_21080), as in step 1 of reaction sequence 9.
2. 4-Phospho-L-aspartate <=> L-Aspartate 4-semialdehyde. Reaction R02291 (BWI17_19115), as in step 2 of reaction sequence 9.
3. L-Aspartate 4-semialdehyde <=> L-Homoserine. Reaction R01773 (BWI17_14955), as in step 3 of reaction sequence 19. Alternatively: Reaction R01775 (BWI17_14955), as in step 3 of reaction sequence 19.
4. L-Homoserine <=> O-Succinyl-L-homoserine. Succinyl-CoA + L-Homoserine <=> CoA + O-Succinyl-L-homoserine (R01777, EC 2.3.1.46). Catalysed by homoserine O-acetyltransferase/O-succinyltransferase: BWI17_18200.
5. O-Succinyl-L-homoserine <=> L-Cystathionine. Reaction R03260. No gene is listed for this step.
6. From the product of step 3: L-Homoserine <=> O-Phospho-L-homoserine. Reaction R01771 (BWI17_04470), as in step 4 of reaction sequence 19.
7. O-Phospho-L-homoserine <=> L-Cystathionine. Reaction R13363. No gene is listed for this step.
8. L-Cystathionine <=> L-Homocysteine. L-Cystathionine + H2O <=> L-Homocysteine + Ammonia + Pyruvate (R01286, EC 4.4.1.13). Catalysed by cysteine-S-conjugate beta-lyase: BWI17_03970.
9. L-Homocysteine <=> L-Methionine. 5-Methyltetrahydrofolate + L-Homocysteine <=> Tetrahydrofolate + L-Methionine (R00946, EC 2.1.1.13). Catalysed by 5-methyltetrahydrofolate--homocysteine methyltransferase: BWI17_07820. Alternatively: 5-Methyltetrahydropteroyltri-L-glutamate + L-Homocysteine <=> Tetrahydropteroyltri-L-glutamate + L-Methionine (R04405, EC 2.1.1.14). Catalysed by 5-methyltetrahydropteroyltriglutamate--homocysteine methyltransferase: BWI17_09460, BWI17_11585.

## Reaction sequence 56 (genes listed for only part of it)
1. D-Ribulose 1,5-bisphosphate <=> 2-Phosphoglycolate + 3-Phospho-D-glycerate. Reaction R03140. No gene is listed for this step.
2. 2-Phosphoglycolate <=> Glycolate. 2-Phosphoglycolate + H2O <=> Glycolate + Orthophosphate (R01334, EC 3.1.3.18). Catalysed by phosphoglycolate phosphatase: BWI17_01290, BWI17_03085, BWI17_15830.
3. Glycolate + Oxygen <=> Glyoxylate + Hydrogen peroxide (R00475, EC 1.1.3.15). Catalysed by glycolate dehydrogenase FAD-linked subunit: BWI17_00780, BWI17_00785; glycolate dehydrogenase FAD-binding subunit: BWI17_00775; glycolate dehydrogenase iron-sulfur subunit: BWI17_00765.
4. Hydrogen peroxide => Oxygen. 2 Hydrogen peroxide <=> Oxygen + 2 H2O (R00009, EC 1.11.1.6). Catalysed by catalase: BWI17_18140.
5. From the product of step 3: Glyoxylate + L-Glutamate <=> 2-Oxoglutarate + Glycine. Glycine + 2-Oxoglutarate <=> Glyoxylate + L-Glutamate (R00372, EC 2.6.1.44). Catalysed by alanine-glyoxylate transaminase / serine-glyoxylate transaminase / serine-pyruvate transaminase: BWI17_09195, BWI17_11080, BWI17_13840, BWI17_16065.
* Alternative to step 5: Glyoxylate <=> Glycine. L-Alanine + Glyoxylate <=> Pyruvate + Glycine (R00369, EC 2.6.1.44). Catalysed by alanine-glyoxylate transaminase / serine-glyoxylate transaminase / serine-pyruvate transaminase: BWI17_09195, BWI17_11080, BWI17_13840, BWI17_16065.
6. Glycine <=> L-Serine. Reaction R00945 (glyA), as in step 1 of reaction sequence 33.
7. L-Serine + Glyoxylate <=> Hydroxypyruvate + Glycine (R00588, EC 2.6.1.45). Catalysed by alanine-glyoxylate transaminase / serine-glyoxylate transaminase / serine-pyruvate transaminase: BWI17_09195, BWI17_11080, BWI17_13840, BWI17_16065.
8. Hydroxypyruvate <=> D-Glycerate. D-Glycerate + NAD+ <=> Hydroxypyruvate + NADH + H+ (R01388, EC 1.1.1.81). Catalysed by glyoxylate/hydroxypyruvate/2-ketogluconate reductase: BWI17_09500. Alternatively: D-Glycerate + NADP+ <=> Hydroxypyruvate + NADPH + H+ (R01392, EC 1.1.1.79, 1.1.1.81). Catalysed by glyoxylate/hydroxypyruvate/2-ketogluconate reductase: BWI17_09500.
9. D-Glycerate <=> 3-Phospho-D-glycerate. Reaction R01514. No gene is listed for this step.
10. From the product of step 7: Glycine <=> Ammonia. Reaction R01221 (BWI17_14830, BWI17_17500, BWI17_18835, BWI17_19775, BWI17_14820, BWI17_14825), as in step 4 of reaction sequence 35.

## Reaction sequence 57 (genes listed for only part of it)
1. GTP <=> 2,5-Diamino-6-(5-phospho-D-ribosylamino)pyrimidin-4(3H)-one. GTP + 4 H2O <=> Formate + 2,5-Diamino-6-(5-phospho-D-ribosylamino)pyrimidin-4(3H)-one + 2 Orthophosphate (R00425, EC 3.5.4.25). Catalysed by 3,4-dihydroxy 2-butanone 4-phosphate synthase / GTP cyclohydrolase II: BWI17_18880.
2. 2,5-Diamino-6-(5-phospho-D-ribosylamino)pyrimidin-4(3H)-one <=> 5-Amino-6-(5'-phosphoribosylamino)uracil. 2,5-Diamino-6-(5-phospho-D-ribosylamino)pyrimidin-4(3H)-one + H2O <=> 5-Amino-6-(5'-phosphoribosylamino)uracil + Ammonia (R03459, EC 3.5.4.26). Catalysed by diaminohydroxyphosphoribosylaminopyrimidine deaminase / 5-amino-6-(5-phosphoribosylamino)uracil reductase: BWI17_18895.
3. 5-Amino-6-(5'-phosphoribosylamino)uracil <=> 5-Amino-6-(5'-phospho-D-ribitylamino)uracil. 5-Amino-6-(5'-phospho-D-ribitylamino)uracil + NADP+ <=> 5-Amino-6-(5'-phosphoribosylamino)uracil + NADPH + H+ (R03458, EC 1.1.1.193). Catalysed by diaminohydroxyphosphoribosylaminopyrimidine deaminase / 5-amino-6-(5-phosphoribosylamino)uracil reductase: BWI17_18895.
4. 5-Amino-6-(5'-phospho-D-ribitylamino)uracil <=> 5-Amino-6-(1-D-ribitylamino)uracil. Reaction R07280. No gene is listed for this step.
5. New starting compound: D-Ribulose 5-phosphate <=> L-3,4-Dihydroxybutan-2-one 4-phosphate. D-Ribulose 5-phosphate <=> L-3,4-Dihydroxybutan-2-one 4-phosphate + Formate (R07281, EC 4.1.99.12). Catalysed by 3,4-dihydroxy 2-butanone 4-phosphate synthase / GTP cyclohydrolase II: BWI17_18880.
6. 5-Amino-6-(1-D-ribitylamino)uracil + L-3,4-Dihydroxybutan-2-one 4-phosphate <=> 6,7-Dimethyl-8-(D-ribityl)lumazine. 5-Amino-6-(1-D-ribitylamino)uracil + L-3,4-Dihydroxybutan-2-one 4-phosphate <=> 6,7-Dimethyl-8-(D-ribityl)lumazine + 2 H2O + Orthophosphate (R04457, EC 2.5.1.78). Catalysed by 6,7-dimethyl-8-ribityllumazine synthase: BWI17_18875.
7. 6,7-Dimethyl-8-(D-ribityl)lumazine <=> Riboflavin. 2 6,7-Dimethyl-8-(D-ribityl)lumazine <=> Riboflavin + 5-Amino-6-(1-D-ribitylamino)uracil (R00066, EC 2.5.1.9). Catalysed by riboflavin synthase: BWI17_18890.
8. Riboflavin <=> FMN. ATP + Riboflavin <=> ADP + FMN (R00549, EC 2.7.1.26). Catalysed by riboflavin kinase / FMN adenylyltransferase: BWI17_08460.
9. FMN <=> FAD. ATP + FMN <=> Diphosphate + FAD (R00161, EC 2.7.7.2). Catalysed by riboflavin kinase / FMN adenylyltransferase: BWI17_08460.

This pathway is Metabolic pathways - Betaproteobacteria bacterium GR16-43.
KEGG pathway beba01100
